iECs_1301 (pascalaldo/bigg_models_data): Transport, periplasmatic
Organism: an organism or community that the file does not name
6 reactions and 1 gene.
The model file names no subsystems; reactions are grouped by the subsystem or pathway that their identifiers have in BiGG, VMH, KEGG or MetaCyc, so a group may be only a fragment of its pathway.

1. L-alanine reversible transport via proton symport (periplasm) (ALAt2rpp)
   L-Alanine [periplasm] + H+ [periplasm] <=> L-Alanine [cytosol] + H+ [cytosol]

2. L-aspartate transport in via proton symport (periplasm) reversible (ASPt2rpp)
   L-Aspartate [periplasm] + H+ [periplasm] <=> L-Aspartate [cytosol] + H+ [cytosol]

3. glycine reversible transport via proton symport (periplasm) (GLYt2rpp)
   Glycine [periplasm] + H+ [periplasm] <=> Glycine [cytosol] + H+ [cytosol]

4. uracil transport in via proton symport, reversible (periplasm) (URAt2rpp)
   H+ [periplasm] + Uracil [periplasm] <=> H+ [cytosol] + Uracil [cytosol]
   Genes: ECs1252

5. uridine transport in via proton symport; reversible (periplasm) (URIt2rpp)
   H+ [periplasm] + Uridine [periplasm] <=> H+ [cytosol] + Uridine [cytosol]

6. cytidine transport in via proton symport; reversible (periplasm) (CYTDt2rpp)
   Cytidine [periplasm] + H+ [periplasm] <=> Cytidine [cytosol] + H+ [cytosol]